A KEGG organism pathway
Organism: Actinoplanes sichuanensis (Prokaryotes > Bacteria > Actinomycetota > Actinoplanes) (part 1 of 2)
Projected from a reference pathway through KEGG orthologs, so not all of it need apply to this organism.

[Reaction sequence 1]
(1) L-Glutamate => L-Glutamyl-tRNA(Glu). tRNA(Glu) + L-Glutamate + ATP <=> L-Glutamyl-tRNA(Glu) + Diphosphate + AMP (R05578, EC 6.1.1.17). Catalysed by glutamyl-tRNA synthetase: gltX (Q0Z83_074520).
(2) L-Glutamyl-tRNA(Glu) => (S)-4-Amino-5-oxopentanoate. L-Glutamyl-tRNA(Glu) + NADPH + H+ <=> (S)-4-Amino-5-oxopentanoate + tRNA(Glu) + NADP+ (R04109, EC 1.2.1.70). Catalysed by glutamyl-tRNA reductase: Q0Z83_094050.
(3) (S)-4-Amino-5-oxopentanoate => 5-Aminolevulinate. 5-Aminolevulinate <=> (S)-4-Amino-5-oxopentanoate (R02272, EC 5.4.3.8). Catalysed by glutamate-1-semialdehyde 2,1-aminomutase: Q0Z83_012320, Q0Z83_061820, hemL (Q0Z83_086110).
(4) 5-Aminolevulinate => Porphobilinogen. 2 5-Aminolevulinate <=> Porphobilinogen + 2 H2O (R00036, EC 4.2.1.24). Catalysed by porphobilinogen synthase: hemB (Q0Z83_094080).
(5) Porphobilinogen => Hydroxymethylbilane. 4 Porphobilinogen + H2O <=> Hydroxymethylbilane + 4 Ammonia (R00084, EC 2.5.1.61). Catalysed by hydroxymethylbilane synthase: hemC_1 (Q0Z83_082660), hemC_2 (Q0Z83_094060).
(6) Hydroxymethylbilane => Uroporphyrinogen III. Hydroxymethylbilane <=> Uroporphyrinogen III + H2O (R03165, EC 4.2.1.75). Catalysed by uroporphyrinogen-III synthase: Q0Z83_057540, Q0Z83_081470; uroporphyrinogen III methyltransferase / synthase: Q0Z83_094070.
(7) Uroporphyrinogen III => Coproporphyrinogen III. Uroporphyrinogen III <=> Coproporphyrinogen III + 4 CO2 (R03197, EC 4.1.1.37). Catalysed by uroporphyrinogen decarboxylase: hemE (Q0Z83_101760).
(8) Coproporphyrinogen III => Protoporphyrinogen IX. Coproporphyrinogen III + 2 S-Adenosyl-L-methionine <=> Protoporphyrinogen IX + 2 CO2 + 2 L-Methionine + 2 5'-Deoxyadenosine (R06895, EC 1.3.98.3). Catalysed by oxygen-independent coproporphyrinogen III oxidase: Q0Z83_010680.
(9) Protoporphyrinogen IX => Protoporphyrin. Protoporphyrinogen IX + 3 Oxygen <=> Protoporphyrin + 3 Hydrogen peroxide (R03222, EC 1.3.3.4). Catalysed by protoporphyrinogen/coproporphyrinogen III oxidase: hemG (Q0Z83_101770).
(10) Protoporphyrin => Heme. Protoporphyrin + Fe2+ <=> Heme + 2 H+ (R00310, EC 4.98.1.1). Catalysed by protoporphyrin/coproporphyrin ferrochelatase: Q0Z83_070300.

[Reaction sequence 2]
(1) L-Glutamyl-tRNA(Glu) => (S)-4-Amino-5-oxopentanoate. Reaction R04109 (Q0Z83_094050), as in step 2 of reaction sequence 1.
(2) (S)-4-Amino-5-oxopentanoate => 5-Aminolevulinate. Reaction R02272 (Q0Z83_012320, Q0Z83_061820, hemL), as in step 3 of reaction sequence 1.
(3) 5-Aminolevulinate => Porphobilinogen. Reaction R00036 (hemB), as in step 4 of reaction sequence 1.
(4) Porphobilinogen => Hydroxymethylbilane. Reaction R00084 (hemC_1, hemC_2), as in step 5 of reaction sequence 1.
(5) Hydroxymethylbilane => Uroporphyrinogen III. Reaction R03165 (Q0Z83_057540, Q0Z83_081470, Q0Z83_094070), as in step 6 of reaction sequence 1.
(6) Uroporphyrinogen III => Coproporphyrinogen III. Reaction R03197 (hemE), as in step 7 of reaction sequence 1.
(7) Coproporphyrinogen III => Coproporphyrin III. Coproporphyrinogen III + 3 Oxygen <=> Coproporphyrin III + 3 Hydrogen peroxide (R04178, EC 1.3.3.15). Catalysed by protoporphyrinogen/coproporphyrinogen III oxidase: hemG.
(8) Coproporphyrin III => Fe-coproporphyrin III. Fe-coproporphyrin III + 2 H+ <=> Coproporphyrin III + Fe2+ (R11329, EC 4.99.1.9). Catalysed by protoporphyrin/coproporphyrin ferrochelatase: Q0Z83_070300.
(9) Fe-coproporphyrin III => Heme. Fe-coproporphyrin III + 2 Hydrogen peroxide <=> Heme + 2 CO2 + 4 H2O (R11522, EC 1.3.98.5). Catalysed by hydrogen peroxide-dependent heme synthase: Q0Z83_101780.

[Reaction sequence 3]
(1) L-Glutamyl-tRNA(Glu) => (S)-4-Amino-5-oxopentanoate. Reaction R04109 (Q0Z83_094050), as in step 2 of reaction sequence 1.
(2) (S)-4-Amino-5-oxopentanoate => 5-Aminolevulinate. Reaction R02272 (Q0Z83_012320, Q0Z83_061820, hemL), as in step 3 of reaction sequence 1.
(3) 5-Aminolevulinate => Porphobilinogen. Reaction R00036 (hemB), as in step 4 of reaction sequence 1.
(4) Porphobilinogen => Hydroxymethylbilane. Reaction R00084 (hemC_1, hemC_2), as in step 5 of reaction sequence 1.
(5) Hydroxymethylbilane => Uroporphyrinogen III. Reaction R03165 (Q0Z83_057540, Q0Z83_081470, Q0Z83_094070), as in step 6 of reaction sequence 1.
(6) Uroporphyrinogen III => Precorrin 2. 2 S-Adenosyl-L-methionine + Uroporphyrinogen III <=> 2 S-Adenosyl-L-homocysteine + Precorrin 2 (R03194, EC 2.1.1.107). Catalysed by uroporphyrin-III C-methyltransferase / precorrin-2 dehydrogenase / sirohydrochlorin ferrochelatase: cobA (Q0Z83_077000); uroporphyrinogen III methyltransferase / synthase: Q0Z83_094070.
(7) Precorrin 2 => Sirohydrochlorin. Precorrin 2 + NAD+ <=> Sirohydrochlorin + NADH + H+ (R03947, EC 1.3.1.76). Catalysed by uroporphyrin-III C-methyltransferase / precorrin-2 dehydrogenase / sirohydrochlorin ferrochelatase: cobA.
(8) Sirohydrochlorin => Siroheme. Siroheme + 2 H+ <=> Fe2+ + Sirohydrochlorin (R02864, EC 4.99.1.4). Catalysed by uroporphyrin-III C-methyltransferase / precorrin-2 dehydrogenase / sirohydrochlorin ferrochelatase: cobA.

[Reaction sequence 4 (genes listed for only part of it)]
(1) GTP => Formamidopyrimidine nucleoside triphosphate. GTP + H2O <=> Formamidopyrimidine nucleoside triphosphate (R00428, EC 3.5.4.16). Catalysed by GTP cyclohydrolase IA: folE_1 (Q0Z83_091610), folE_2 (Q0Z83_111510); GTP cyclohydrolase IB: folE2 (Q0Z83_089940).
(2) Formamidopyrimidine nucleoside triphosphate => 2,5-Diaminopyrimidine nucleoside triphosphate. Formamidopyrimidine nucleoside triphosphate + H2O <=> 2,5-Diaminopyrimidine nucleoside triphosphate + Formate (R05046, EC 3.5.4.16). Catalysed by GTP cyclohydrolase IA: folE_1, folE_2; GTP cyclohydrolase IB: folE2.
(3) 2,5-Diaminopyrimidine nucleoside triphosphate <=> 2,5-Diamino-6-(5'-triphosphoryl-3',4'-trihydroxy-2'-oxopentyl)-amino-4-oxopyrimidine (R05048, EC 3.5.4.16). Catalysed by GTP cyclohydrolase IA: folE_1, folE_2; GTP cyclohydrolase IB: folE2.
(4) 2,5-Diamino-6-(5'-triphosphoryl-3',4'-trihydroxy-2'-oxopentyl)-amino-4-oxopyrimidine => 7,8-Dihydroneopterin 3'-triphosphate. 7,8-Dihydroneopterin 3'-triphosphate + H2O <=> 2,5-Diamino-6-(5'-triphosphoryl-3',4'-trihydroxy-2'-oxopentyl)-amino-4-oxopyrimidine (R04639, EC 3.5.4.16). Catalysed by GTP cyclohydrolase IA: folE_1, folE_2; GTP cyclohydrolase IB: folE2.
(5) 7,8-Dihydroneopterin 3'-triphosphate => Dihydroneopterin phosphate. Reaction R04638. No gene is listed for this step.
(6) Dihydroneopterin phosphate => 7,8-Dihydroneopterin. Reaction R04621. No gene is listed for this step.
- Alternative to steps 5-6: 7,8-Dihydroneopterin 3'-triphosphate => 7,8-Dihydroneopterin. 7,8-Dihydroneopterin 3'-triphosphate + 3 H2O <=> 7,8-Dihydroneopterin + 3 Orthophosphate (R04620, EC 3.1.3.1). Catalysed by alkaline phosphatase: Q0Z83_001800; alkaline phosphatase D: Q0Z83_059330, Q0Z83_076370, Q0Z83_088820.
(7) 7,8-Dihydroneopterin => 6-(Hydroxymethyl)-7,8-dihydropterin. 7,8-Dihydroneopterin <=> Glycolaldehyde + 6-(Hydroxymethyl)-7,8-dihydropterin (R03504, EC 4.1.2.25). Catalysed by 7,8-dihydroneopterin aldolase/epimerase/oxygenase: folB (Q0Z83_091780).
(8) 6-(Hydroxymethyl)-7,8-dihydropterin => 6-Hydroxymethyl-7,8-dihydropterin diphosphate. ATP + 6-(Hydroxymethyl)-7,8-dihydropterin <=> AMP + 6-Hydroxymethyl-7,8-dihydropterin diphosphate (R03503, EC 2.7.6.3). Catalysed by 2-amino-4-hydroxy-6-hydroxymethyldihydropteridine diphosphokinase: folK (Q0Z83_091790).
(9) From the product of step 7: 6-(Hydroxymethyl)-7,8-dihydropterin => Dihydropteroate. 6-(Hydroxymethyl)-7,8-dihydropterin + 4-Aminobenzoate <=> Dihydropteroate + H2O (R03066, EC 2.5.1.15). Catalysed by dihydropteroate synthase: folP_1 (Q0Z83_056320), folP_2 (Q0Z83_091770).
(10) From the product of step 8: 6-Hydroxymethyl-7,8-dihydropterin diphosphate => Dihydropteroate. 6-Hydroxymethyl-7,8-dihydropterin diphosphate + 4-Aminobenzoate <=> Diphosphate + Dihydropteroate (R03067, EC 2.5.1.15). Catalysed by dihydropteroate synthase: folP_1, folP_2.
(11) Dihydropteroate => Dihydrofolate. ATP + Dihydropteroate + L-Glutamate <=> ADP + Orthophosphate + Dihydrofolate (R02237, EC 6.3.2.12, 6.3.2.17). Catalysed by dihydrofolate synthase / folylpolyglutamate synthase: Q0Z83_076450.
(12) Dihydrofolate <=> Tetrahydrofolate. Tetrahydrofolate + NAD+ <=> Dihydrofolate + NADH + H+ (R00936, EC 1.5.1.3). Catalysed by dihydrofolate reductase: Q0Z83_101830. Alternatively: Tetrahydrofolate + NADP+ <=> Dihydrofolate + NADPH + H+ (R00939, EC 1.5.1.3). Catalysed by dihydrofolate reductase: Q0Z83_101830.

[Reaction sequence 5]
(1) L-Aspartate => Iminoaspartate. L-Aspartate + Oxygen <=> Iminoaspartate + Hydrogen peroxide (R00481, EC 1.4.3.16). Catalysed by L-aspartate oxidase: Q0Z83_091900.
(2) Iminoaspartate => Quinolinate. Quinolinate + 2 H2O + Orthophosphate <=> Iminoaspartate + Glycerone phosphate (R04292, EC 2.5.1.72). Catalysed by quinolinate synthase: nadA (Q0Z83_073320).
(3) Quinolinate => Nicotinate D-ribonucleotide. Nicotinate D-ribonucleotide + Diphosphate + CO2 <=> Quinolinate + 5-Phospho-alpha-D-ribose 1-diphosphate (R03348, EC 2.4.2.19). Catalysed by nicotinate-nucleotide pyrophosphorylase (carboxylating): nadC (Q0Z83_091910).
(4) Nicotinate D-ribonucleotide => Deamino-NAD+. ATP + Nicotinate D-ribonucleotide <=> Diphosphate + Deamino-NAD+ (R03005, EC 2.7.7.18). Catalysed by nicotinate-nucleotide adenylyltransferase: nadD (Q0Z83_076190).
(5) Deamino-NAD+ => NAD+. ATP + Deamino-NAD+ + Ammonia <=> AMP + Diphosphate + NAD+ (R00189, EC 6.3.1.5). Catalysed by NAD+ synthase: nadE (Q0Z83_017450). Alternatively: ATP + Deamino-NAD+ + L-Glutamine + H2O <=> AMP + Diphosphate + NAD+ + L-Glutamate (R00257, EC 6.3.5.1). Catalysed by NAD+ synthase (glutamine-hydrolysing): Q0Z83_074190.

[Reaction sequence 6]
(1) Chorismate => 3-[(1-Carboxyvinyl)oxy]benzoate. Chorismate <=> 3-[(1-Carboxyvinyl)oxy]benzoate + H2O (R10666, EC 4.2.1.151). Catalysed by chorismate dehydratase: Q0Z83_085680.
(2) 3-[(1-Carboxyvinyl)oxy]benzoate => 6-Amino-6-deoxyfutalosine. S-Adenosyl-L-methionine + 3-[(1-Carboxyvinyl)oxy]benzoate + H2O <=> 6-Amino-6-deoxyfutalosine + L-Methionine + HCO3- (R10667, EC 2.5.1.120). Catalysed by aminodeoxyfutalosine synthase: mqnE (Q0Z83_085880).
(3) 6-Amino-6-deoxyfutalosine => Futalosine. 6-Amino-6-deoxyfutalosine + H2O <=> Futalosine + Ammonia (R10695, EC 3.5.4.40). Catalysed by aminodeoxyfutalosine deaminase: Q0Z83_106880.
(4) Futalosine => Dehypoxanthine futalosine. Futalosine + H2O <=> Dehypoxanthine futalosine + Hypoxanthine (R08587, EC 3.2.2.26). Catalysed by futalosine hydrolase: Q0Z83_084390.
(5) Dehypoxanthine futalosine => Cyclic dehypoxanthine futalosine. Dehypoxanthine futalosine + S-Adenosyl-L-methionine <=> Cyclic dehypoxanthine futalosine + 5'-Deoxyadenosine + L-Methionine (R08588, EC 1.21.98.1). Catalysed by cyclic dehypoxanthinyl futalosine synthase: mqnC (Q0Z83_085630).
(6) Cyclic dehypoxanthine futalosine => 1,4-Dihydroxy-6-naphthoate. Cyclic dehypoxanthine futalosine <=> 1,4-Dihydroxy-6-naphthoate + Glycerone (R08589, EC 4.1.99.29). Catalysed by 5,8-dihydroxy-2-naphthoate synthase: Q0Z83_084450.

[Reaction sequence 7]
(1) UMP <=> UDP. ATP + UMP <=> ADP + UDP (R00158, EC 2.7.4.22). Catalysed by uridylate kinase: pyrH (Q0Z83_100040).
(2) UDP <=> UTP. ATP + UDP <=> ADP + UTP (R00156, EC 2.7.4.6). Catalysed by nucleoside-diphosphate kinase: ndk (Q0Z83_076420).
(3) UTP => CTP. ATP + UTP + Ammonia <=> ADP + Orthophosphate + CTP (R00571, EC 6.3.4.2). Catalysed by CTP synthase: Q0Z83_109100. Alternatively: ATP + UTP + L-Glutamine + H2O <=> ADP + Orthophosphate + CTP + L-Glutamate (R00573, EC 6.3.4.2). Catalysed by CTP synthase: Q0Z83_109100.
(4) CTP <=> CDP. ATP + CDP <=> ADP + CTP (R00570, EC 2.7.4.6). Catalysed by nucleoside-diphosphate kinase: ndk.

[Reaction sequence 8]
(1) L-Valine <=> 3-Methyl-2-oxobutanoic acid. L-Valine + 2-Oxoglutarate <=> 3-Methyl-2-oxobutanoic acid + L-Glutamate (R01214, EC 2.6.1.42). Catalysed by branched-chain amino acid aminotransferase: Q0Z83_067140, Q0Z83_098930.
(2) 3-Methyl-2-oxobutanoic acid => 2-Dehydropantoate. 5,10-Methylenetetrahydrofolate + 3-Methyl-2-oxobutanoic acid + H2O <=> Tetrahydrofolate + 2-Dehydropantoate (R01226, EC 2.1.2.11). Catalysed by 3-methyl-2-oxobutanoate hydroxymethyltransferase: panB (Q0Z83_074200).
(3) 2-Dehydropantoate => (R)-Pantoate. (R)-Pantoate + NADP+ <=> 2-Dehydropantoate + NADPH + H+ (R02472, EC 1.1.1.169). Catalysed by 2-dehydropantoate 2-reductase: Q0Z83_011510, Q0Z83_017850, Q0Z83_035650, Q0Z83_106060.
(4) New starting compound: L-Aspartate => beta-Alanine. L-Aspartate <=> beta-Alanine + CO2 (R00489, EC 4.1.1.11). Catalysed by aspartate 1-decarboxylase: Q0Z83_043210.
(5) (R)-Pantoate + beta-Alanine => Pantothenate. ATP + (R)-Pantoate + beta-Alanine <=> AMP + Diphosphate + Pantothenate (R02473, EC 6.3.2.1). Catalysed by pantoate--beta-alanine ligase: panC (Q0Z83_091880).

[Reaction sequence 9]
(1) Pantothenate => D-4'-Phosphopantothenate. ATP + Pantothenate <=> ADP + D-4'-Phosphopantothenate (R03018, EC 2.7.1.33). Catalysed by type III pantothenate kinase: Q0Z83_091920.
(2) D-4'-Phosphopantothenate => (R)-4'-Phosphopantothenoyl-L-cysteine. CTP + D-4'-Phosphopantothenate + L-Cysteine <=> CMP + Diphosphate + (R)-4'-Phosphopantothenoyl-L-cysteine (R04231, EC 6.3.2.5). Catalysed by phosphopantothenoylcysteine decarboxylase / phosphopantothenate---cysteine ligase: coaBC (Q0Z83_107880).
(3) (R)-4'-Phosphopantothenoyl-L-cysteine => Pantetheine 4'-phosphate. (R)-4'-Phosphopantothenoyl-L-cysteine <=> Pantetheine 4'-phosphate + CO2 (R03269, EC 4.1.1.36). Catalysed by phosphopantothenoylcysteine decarboxylase / phosphopantothenate---cysteine ligase: coaBC.
(4) Pantetheine 4'-phosphate => Dephospho-CoA. ATP + Pantetheine 4'-phosphate <=> Diphosphate + Dephospho-CoA (R03035, EC 2.7.7.3). Catalysed by pantetheine-phosphate adenylyltransferase: coaD_1 (Q0Z83_036220), coaD_2 (Q0Z83_099410).
(5) Dephospho-CoA => CoA. ATP + Dephospho-CoA <=> ADP + CoA (R00130, EC 2.7.1.24). Catalysed by dephospho-CoA kinase: coaE (Q0Z83_071350).

[Reaction sequence 10]
(1) Pimeloyl-[acyl-carrier protein] => 8-Amino-7-oxononanoate. Pimeloyl-[acyl-carrier protein] + L-Alanine <=> 8-Amino-7-oxononanoate + Acyl-carrier protein + CO2 (R10124, EC 2.3.1.47). Catalysed by 8-amino-7-oxononanoate synthase: Q0Z83_102050.
(2) New starting compound: Pimeloyl-CoA => 8-Amino-7-oxononanoate. Pimeloyl-CoA + L-Alanine <=> 8-Amino-7-oxononanoate + CoA + CO2 (R03210, EC 2.3.1.47). Catalysed by 8-amino-7-oxononanoate synthase: Q0Z83_102050.
(3) 8-Amino-7-oxononanoate => 7,8-Diaminononanoate. S-Adenosyl-L-methionine + 8-Amino-7-oxononanoate <=> S-Adenosyl-4-methylthio-2-oxobutanoate + 7,8-Diaminononanoate (R03231, EC 2.6.1.62). Catalysed by adenosylmethionine---8-amino-7-oxononanoate aminotransferase: Q0Z83_107820.
(4) 7,8-Diaminononanoate => Dethiobiotin. ATP + 7,8-Diaminononanoate + CO2 <=> ADP + Orthophosphate + Dethiobiotin (R03182, EC 6.3.3.3). Catalysed by dethiobiotin synthetase: Q0Z83_102040.
(5) Dethiobiotin => Biotin. Dethiobiotin + Sulfur donor + 2 S-Adenosyl-L-methionine + 2 e- + 2 H+ <=> Biotin + 2 L-Methionine + 2 5'-Deoxyadenosine (R01078, EC 2.8.1.6). Catalysed by biotin synthase: bioB (Q0Z83_102060).

[Reaction sequence 11]
(1) IMP => N6-(1,2-Dicarboxyethyl)-AMP. GTP + IMP + L-Aspartate <=> GDP + Orthophosphate + N6-(1,2-Dicarboxyethyl)-AMP (R01135, EC 6.3.4.4). Catalysed by adenylosuccinate synthase: Q0Z83_086950, Q0Z83_105110.
(2) N6-(1,2-Dicarboxyethyl)-AMP => AMP. N6-(1,2-Dicarboxyethyl)-AMP <=> Fumarate + AMP (R01083, EC 4.3.2.2). Catalysed by adenylosuccinate lyase: purB (Q0Z83_086870).
(3) AMP => ADP. ATP + AMP <=> 2 ADP (R00127, EC 2.7.4.3). Catalysed by adenylate kinase: Q0Z83_081750, Q0Z83_108800.
(4) ADP => ATP. ATP + NDP <=> ADP + Nucleoside triphosphate (R00331, EC 2.7.4.6). Catalysed by nucleoside-diphosphate kinase: ndk.

[Reaction sequence 12]
(1) Octanoyl-[acp] => [Lipoyl-carrier protein E2]-N6-octanoyl-L-lysine. Octanoyl-[acp] + Lipoyl-carrier protein E2 <=> [Lipoyl-carrier protein E2]-N6-octanoyl-L-lysine + Acyl-carrier protein (R12427, EC 2.3.1.181). Catalysed by lipoyl(octanoyl) transferase: Q0Z83_052150, lipB (Q0Z83_073560).
(2) [Lipoyl-carrier protein E2]-N6-octanoyl-L-lysine => Enzyme N6-(dihydrolipoyl)lysine. [Lipoyl-carrier protein E2]-N6-octanoyl-L-lysine + [Fe-S] cluster scaffold protein carrying a [4Fe-4S]2+ cluster + 2 S-Adenosyl-L-methionine + 2 Reduced [2Fe-2S] ferredoxin + 8 H+ <=> Enzyme N6-(dihydrolipoyl)lysine + [Fe-S] cluster scaffold protein + 2 Hydrogen sulfide + 4 Fe2+ + 2 L-Methionine + 2 5'-Deoxyadenosine + 2 Oxidized [2Fe-2S] ferredoxin (R12423, EC 2.8.1.8). Catalysed by lipoyl synthase: lipA (Q0Z83_073600).
(3) From the substrate of step 1: Octanoyl-[acp] => [Glycine cleavage system H]-N6-octanoyl-L-lysine. Octanoyl-[acp] + Glycine cleavage system H <=> [Glycine cleavage system H]-N6-octanoyl-L-lysine + Acyl-carrier protein (R12428, EC 2.3.1.181). Catalysed by lipoyl(octanoyl) transferase: Q0Z83_052150, lipB.
(4) [Glycine cleavage system H]-N6-octanoyl-L-lysine => Dihydrolipoylprotein. [Glycine cleavage system H]-N6-octanoyl-L-lysine + [Fe-S] cluster scaffold protein carrying a [4Fe-4S]2+ cluster + 2 S-Adenosyl-L-methionine + 2 Reduced [2Fe-2S] ferredoxin + 8 H+ <=> Dihydrolipoylprotein + [Fe-S] cluster scaffold protein + 2 Hydrogen sulfide + 4 Fe2+ + 2 L-Methionine + 2 5'-Deoxyadenosine + 2 Oxidized [2Fe-2S] ferredoxin (R12424, EC 2.8.1.8). Catalysed by lipoyl synthase: lipA.

[Reaction sequence 13]
(1) Uroporphyrinogen III => Precorrin 2. Reaction R03194 (cobA, Q0Z83_094070), as in step 6 of reaction sequence 3.
(2) Precorrin 2 => Precorrin 3A. S-Adenosyl-L-methionine + Precorrin 2 <=> S-Adenosyl-L-homocysteine + Precorrin 3A + H+ (R03948, EC 2.1.1.130). Catalysed by precorrin-2 C20-methyltransferase / precorrin-3B C17-methyltransferase: Q0Z83_103380.
(3) Precorrin 3A => Precorrin 3B. Precorrin 3A + Oxygen + NADH + H+ <=> Precorrin 3B + NAD+ + H2O (R05217, EC 1.14.13.83). Catalysed by precorrin-3B synthase: Q0Z83_103400.
(4) Precorrin 3B => Precorrin 4. S-Adenosyl-L-methionine + Precorrin 3B <=> S-Adenosyl-L-homocysteine + Precorrin 4 (R05180, EC 2.1.1.131). Catalysed by precorrin-2 C20-methyltransferase / precorrin-3B C17-methyltransferase: Q0Z83_103380.
(5) Precorrin 4 => Precorrin 5. S-Adenosyl-L-methionine + Precorrin 4 <=> S-Adenosyl-L-homocysteine + Precorrin 5 (R05181, EC 2.1.1.133). Catalysed by precorrin-4/cobalt-precorrin-4 C11-methyltransferase: cobM (Q0Z83_102610).
(6) Precorrin 5 => Precorrin 6X. Precorrin 6X + Acetate + S-Adenosyl-L-homocysteine <=> Precorrin 5 + S-Adenosyl-L-methionine + H2O (R05219, EC 2.1.1.152). Catalysed by precorrin-6A synthase: cobF (Q0Z83_103440).
(7) Precorrin 6X => Precorrin 6Y. Precorrin 6Y + NADP+ <=> Precorrin 6X + NADPH + H+ (R05150, EC 1.3.1.54). Catalysed by precorrin-6A/cobalt-precorrin-6A reductase: Q0Z83_102600.
(8) Precorrin 6Y => Precorrin 8X. 2 S-Adenosyl-L-methionine + Precorrin 6Y <=> 2 S-Adenosyl-L-homocysteine + Precorrin 8X + CO2 (R05149, EC 2.1.1.132). Catalysed by precorrin-6B C5,15-methyltransferase / cobalt-precorrin-6B C5,C15-methyltransferase: Q0Z83_102620.
(9) Precorrin 8X <=> Hydrogenobyrinate (R05177, EC 5.4.99.61). Catalysed by precorrin-8X/cobalt-precorrin-8 methylmutase: Q0Z83_103390.
(10) Hydrogenobyrinate => Hydrogenobyrinate a,c diamide. Hydrogenobyrinate + 2 L-Glutamine + 2 ATP + 2 H2O <=> Hydrogenobyrinate a,c diamide + 2 Orthophosphate + 2 L-Glutamate + 2 ADP (R05224, EC 6.3.5.9). Catalysed by cobyrinic acid a,c-diamide synthase: Q0Z83_004980.
(11) Hydrogenobyrinate a,c diamide => Cob(II)yrinate a,c diamide. Hydrogenobyrinate a,c diamide + Cobalt ion + ATP + H2O <=> Cob(II)yrinate a,c diamide + Orthophosphate + ADP + H+ (R05227, EC 6.6.1.2). Catalysed by cobaltochelatase CobN: cobN (Q0Z83_103410).

[Reaction sequence 14 (genes listed for only part of it)]
(1) GTP => 2,5-Diamino-6-(5-phospho-D-ribosylamino)pyrimidin-4(3H)-one. GTP + 4 H2O <=> Formate + 2,5-Diamino-6-(5-phospho-D-ribosylamino)pyrimidin-4(3H)-one + 2 Orthophosphate (R00425, EC 3.5.4.25). Catalysed by GTP cyclohydrolase II: Q0Z83_033500, Q0Z83_057010, Q0Z83_074280; 3,4-dihydroxy 2-butanone 4-phosphate synthase / GTP cyclohydrolase II: Q0Z83_107990.
(2) 2,5-Diamino-6-(5-phospho-D-ribosylamino)pyrimidin-4(3H)-one => 5-Amino-6-(5'-phosphoribosylamino)uracil. 2,5-Diamino-6-(5-phospho-D-ribosylamino)pyrimidin-4(3H)-one + H2O <=> 5-Amino-6-(5'-phosphoribosylamino)uracil + Ammonia (R03459, EC 3.5.4.26). Catalysed by diaminohydroxyphosphoribosylaminopyrimidine deaminase / 5-amino-6-(5-phosphoribosylamino)uracil reductase: Q0Z83_033510, Q0Z83_054430, ribD (Q0Z83_107970).
(3) 5-Amino-6-(5'-phosphoribosylamino)uracil => 5-Amino-6-(5'-phospho-D-ribitylamino)uracil. 5-Amino-6-(5'-phospho-D-ribitylamino)uracil + NADP+ <=> 5-Amino-6-(5'-phosphoribosylamino)uracil + NADPH + H+ (R03458, EC 1.1.1.193). Catalysed by diaminohydroxyphosphoribosylaminopyrimidine deaminase / 5-amino-6-(5-phosphoribosylamino)uracil reductase: Q0Z83_033510, Q0Z83_054430, ribD.
(4) 5-Amino-6-(5'-phospho-D-ribitylamino)uracil => 5-Amino-6-(1-D-ribitylamino)uracil. Reaction R07280. No gene is listed for this step.
(5) New starting compound: D-Ribulose 5-phosphate => L-3,4-Dihydroxybutan-2-one 4-phosphate. D-Ribulose 5-phosphate <=> L-3,4-Dihydroxybutan-2-one 4-phosphate + Formate (R07281, EC 4.1.99.12). Catalysed by 3,4-dihydroxy 2-butanone 4-phosphate synthase / GTP cyclohydrolase II: Q0Z83_107990.
(6) 5-Amino-6-(1-D-ribitylamino)uracil + L-3,4-Dihydroxybutan-2-one 4-phosphate => 6,7-Dimethyl-8-(D-ribityl)lumazine. 5-Amino-6-(1-D-ribitylamino)uracil + L-3,4-Dihydroxybutan-2-one 4-phosphate <=> 6,7-Dimethyl-8-(D-ribityl)lumazine + 2 H2O + Orthophosphate (R04457, EC 2.5.1.78). Catalysed by 6,7-dimethyl-8-ribityllumazine synthase: ribH (Q0Z83_108000).
(7) 6,7-Dimethyl-8-(D-ribityl)lumazine => Riboflavin. 2 6,7-Dimethyl-8-(D-ribityl)lumazine <=> Riboflavin + 5-Amino-6-(1-D-ribitylamino)uracil (R00066, EC 2.5.1.9). Catalysed by riboflavin synthase: Q0Z83_107980.
(8) Riboflavin => FMN. ATP + Riboflavin <=> ADP + FMN (R00549, EC 2.7.1.26). Catalysed by riboflavin kinase / FMN adenylyltransferase: Q0Z83_100490.
(9) FMN => FAD. ATP + FMN <=> Diphosphate + FAD (R00161, EC 2.7.7.2). Catalysed by riboflavin kinase / FMN adenylyltransferase: Q0Z83_100490.

[Reaction sequence 15 (genes listed for only part of it)]
(1) Cob(II)yrinate a,c diamide => Adenosyl cobyrinate a,c diamide. 2 ATP + 2 Cob(II)yrinate a,c diamide + [Reduced NADPH---hemoprotein reductase] <=> 2 Triphosphate + 2 Adenosyl cobyrinate a,c diamide + [Oxidized NADPH---hemoprotein reductase] (R12184, EC 2.5.1.17). Catalysed by cob(I)alamin adenosyltransferase: Q0Z83_098050; cob(I)alamin adenosyltransferase: cobO (Q0Z83_004970).
(2) Adenosyl cobyrinate a,c diamide => Adenosyl cobyrinate hexaamide. Adenosyl cobyrinate a,c diamide + 4 L-Glutamine + 4 ATP + 4 H2O <=> Adenosyl cobyrinate hexaamide + 4 L-Glutamate + 4 Orthophosphate + 4 ADP (R05225, EC 6.3.5.10). Catalysed by adenosylcobyric acid synthase: Q0Z83_077130.
(3) Adenosyl cobyrinate hexaamide => Adenosyl cobinamide. ATP + Adenosyl cobyrinate hexaamide + (R)-1-Aminopropan-2-ol <=> ADP + Orthophosphate + Adenosyl cobinamide (R07302, EC 6.3.1.10). Catalysed by adenosylcobinamide-phosphate synthase: Q0Z83_077140.
(4) Adenosyl cobinamide => Adenosyl cobinamide phosphate. Reaction R05221 or R06558. No gene is listed for this step.
- Alternative to steps 3-4: Adenosyl cobyrinate hexaamide => Adenosyl cobinamide phosphate. Adenosyl cobyrinate hexaamide + D-1-Aminopropan-2-ol O-phosphate + ATP <=> Adenosyl cobinamide phosphate + ADP + Orthophosphate (R06529, EC 6.3.1.10). Catalysed by adenosylcobinamide-phosphate synthase: Q0Z83_077140.
(5) Adenosyl cobinamide phosphate => Adenosine-GDP-cobinamide. Reaction R05222. No gene is listed for this step.

The pathway described above: Biosynthesis of cofactors - Actinoplanes sichuanensis
KEGG pathway asic01240
Class: Pathway map
